Pathway: Citrate cycle (TCA cycle) - Sphingopyxis sp. MG
KEGG pathway spho00020
Organism: Sphingopyxis sp. MG (Prokaryotes > Bacteria > Alphaproteobacteria > Sphingopyxis)
Genes are placed on KEGG's reference pathway by orthology. The organism may not use every step.
Class: Metabolism > Carbohydrate metabolism

[Citrate cycle (TCA cycle, Krebs cycle) (module M00009, complete in this genome)]
1) Acetyl-CoA + Oxaloacetate <=> Citrate. Citrate + CoA <=> Acetyl-CoA + H2O + Oxaloacetate (R00351, EC 2.3.3.1). Catalysed by citrate synthase: gltA (C3E99_09345).
2) Citrate <=> Isocitrate. Citrate <=> cis-Aconitate + H2O (R01325, EC 4.2.1.3). Catalysed by aconitate hydratase A / 2-methylisocitrate dehydratase: acnA (C3E99_12250). Then: Isocitrate <=> cis-Aconitate + H2O (R01900, EC 4.2.1.3). Catalysed by aconitate hydratase A / 2-methylisocitrate dehydratase: acnA. Alternatively: Citrate <=> Isocitrate (R01324, EC 4.2.1.3). Catalysed by aconitate hydratase A / 2-methylisocitrate dehydratase: acnA.
3) Isocitrate => 2-Oxoglutarate. Isocitrate + NADP+ <=> Oxalosuccinate + NADPH + H+ (R01899, EC 1.1.1.42). Catalysed by isocitrate dehydrogenase: C3E99_05025. Then: Oxalosuccinate <=> 2-Oxoglutarate + CO2 (R00268, EC 1.1.1.42). Catalysed by isocitrate dehydrogenase: C3E99_05025. Alternatively: Isocitrate + NADP+ <=> 2-Oxoglutarate + CO2 + NADPH + H+ (R00267, EC 1.1.1.42). Catalysed by isocitrate dehydrogenase: C3E99_05025.
4) 2-Oxoglutarate + Enzyme N6-(lipoyl)lysine => [Dihydrolipoyllysine-residue succinyltransferase] S-succinyldihydrolipoyllysine. 2-Oxoglutarate + Thiamin diphosphate <=> 3-Carboxy-1-hydroxypropyl-ThPP + CO2 (R00621, EC 1.2.4.2). Catalysed by 2-oxoglutarate dehydrogenase E1 component: sucA (C3E99_01055). Then: 3-Carboxy-1-hydroxypropyl-ThPP + Enzyme N6-(lipoyl)lysine <=> [Dihydrolipoyllysine-residue succinyltransferase] S-succinyldihydrolipoyllysine + Thiamin diphosphate (R03316, EC 1.2.4.2). Catalysed by 2-oxoglutarate dehydrogenase E1 component: sucA. Alternatively: 2-Oxoglutarate + Enzyme N6-(lipoyl)lysine <=> [Dihydrolipoyllysine-residue succinyltransferase] S-succinyldihydrolipoyllysine + CO2 (R01700, EC 1.2.4.2). Catalysed by 2-oxoglutarate dehydrogenase E1 component: sucA.
5) [Dihydrolipoyllysine-residue succinyltransferase] S-succinyldihydrolipoyllysine <=> Succinyl-CoA + Enzyme N6-(dihydrolipoyl)lysine. Succinyl-CoA + Enzyme N6-(dihydrolipoyl)lysine <=> CoA + [Dihydrolipoyllysine-residue succinyltransferase] S-succinyldihydrolipoyllysine (R02570, EC 2.3.1.61). Catalysed by 2-oxoglutarate dehydrogenase E2 component (dihydrolipoamide succinyltransferase): C3E99_01060.
6) Enzyme N6-(dihydrolipoyl)lysine <=> Enzyme N6-(lipoyl)lysine. Enzyme N6-(dihydrolipoyl)lysine + NAD+ <=> Enzyme N6-(lipoyl)lysine + NADH + H+ (R07618, EC 1.8.1.4). Catalysed by dihydrolipoyl dehydrogenase: lpdA (C3E99_01065), lpdA (C3E99_08960).
Alternative to steps 4-5: 2-Oxoglutarate <=> Succinyl-CoA. 2 Reduced ferredoxin + Succinyl-CoA + CO2 + 2 H+ <=> 2 Oxidized ferredoxin + 2-Oxoglutarate + CoA (R01197, EC 1.2.7.11, 1.2.7.3). Catalysed by 2-oxoglutarate/2-oxoacid ferredoxin oxidoreductase subunit alpha: C3E99_07310; 2-oxoglutarate/2-oxoacid ferredoxin oxidoreductase subunit beta: C3E99_07315.
7) Succinyl-CoA <=> Succinate. ATP + Succinate + CoA <=> ADP + Orthophosphate + Succinyl-CoA (R00405, EC 6.2.1.5). Catalysed by succinyl-CoA synthetase alpha subunit: C3E99_01045; succinyl-CoA synthetase beta subunit: C3E99_11945.
8) Succinate <=> Fumarate. Quinone + Succinate <=> Hydroquinone + Fumarate (R02164, EC 1.3.5.1). Catalysed by succinate dehydrogenase flavoprotein subunit: C3E99_11600; succinate dehydrogenase iron-sulfur subunit: C3E99_01020; succinate dehydrogenase cytochrome b subunit: sdhC (C3E99_11610); succinate dehydrogenase membrane anchor subunit: sdhD (C3E99_11605).
9) Fumarate <=> (S)-Malate. (S)-Malate <=> Fumarate + H2O (R01082, EC 4.2.1.2). Catalysed by fumarate hydratase, class I: C3E99_11990; fumarate hydratase, class II: fumC (C3E99_13815).
10) (S)-Malate <=> Oxaloacetate. (S)-Malate + NAD+ <=> Oxaloacetate + NADH + H+ (R00342, EC 1.1.1.37). Catalysed by malate dehydrogenase: mdh (C3E99_01040).

[Pyruvate oxidation, pyruvate => acetyl-CoA (module M00307, complete in this genome)]
1) Pyruvate + Thiamin diphosphate => 2-(alpha-Hydroxyethyl)thiamine diphosphate. Pyruvate + Thiamin diphosphate <=> 2-(alpha-Hydroxyethyl)thiamine diphosphate + CO2 (R00014, EC 1.2.4.1). Catalysed by pyruvate dehydrogenase E1 component subunit alpha: pdhA (C3E99_06735); pyruvate dehydrogenase E1 component subunit beta: C3E99_06740.
2) 2-(alpha-Hydroxyethyl)thiamine diphosphate + Enzyme N6-(lipoyl)lysine <=> [Dihydrolipoyllysine-residue acetyltransferase] S-acetyldihydrolipoyllysine + Thiamin diphosphate (R03270, EC 1.2.4.1). Catalysed by pyruvate dehydrogenase E1 component subunit alpha: pdhA; pyruvate dehydrogenase E1 component subunit beta: C3E99_06740.
3) [Dihydrolipoyllysine-residue acetyltransferase] S-acetyldihydrolipoyllysine <=> Acetyl-CoA + Enzyme N6-(dihydrolipoyl)lysine. Acetyl-CoA + Enzyme N6-(dihydrolipoyl)lysine <=> CoA + [Dihydrolipoyllysine-residue acetyltransferase] S-acetyldihydrolipoyllysine (R02569, EC 2.3.1.12). Catalysed by pyruvate dehydrogenase E2 component (dihydrolipoyllysine-residue acetyltransferase): C3E99_05610, C3E99_08965.
Alternative to steps 1-3: Pyruvate => Acetyl-CoA. Pyruvate + CoA + NAD+ <=> Acetyl-CoA + CO2 + NADH + H+ (R00209, EC 1.2.1.104). Catalysed by pyruvate dehydrogenase E1 component subunit alpha: pdhA; pyruvate dehydrogenase E1 component subunit beta: C3E99_06740; dihydrolipoyl dehydrogenase: lpdA; pyruvate dehydrogenase E2 component (dihydrolipoyllysine-residue acetyltransferase): C3E99_05610, C3E99_08965. Alternatively: 2 Reduced ferredoxin + Acetyl-CoA + CO2 + 2 H+ <=> 2 Oxidized ferredoxin + Pyruvate + CoA (R01196, EC 1.2.7.11). Catalysed by 2-oxoglutarate/2-oxoacid ferredoxin oxidoreductase subunit alpha: C3E99_07310; 2-oxoglutarate/2-oxoacid ferredoxin oxidoreductase subunit beta: C3E99_07315.
4) Enzyme N6-(dihydrolipoyl)lysine <=> Enzyme N6-(lipoyl)lysine. Reaction R07618 (lpdA), as in step 6 of module M00009.

[Further reactions]
Oxaloacetate => Phosphoenolpyruvate. ATP + Oxaloacetate <=> ADP + Phosphoenolpyruvate + CO2 (R00341, EC 4.1.1.49). Catalysed by phosphoenolpyruvate carboxykinase (ATP): C3E99_14405.
Pyruvate => Oxaloacetate. ATP + Pyruvate + HCO3- <=> ADP + Orthophosphate + Oxaloacetate (R00344, EC 6.4.1.1). Catalysed by pyruvate carboxylase: pyc (C3E99_14585).

[Modules complete in this genome]
Citrate cycle, first carbon oxidation, oxaloacetate => 2-oxoglutarate (M00010)
Citrate cycle, second carbon oxidation, 2-oxoglutarate => oxaloacetate (M00011)
Gluconeogenesis, oxaloacetate => fructose-6P (M00003)
Citrate cycle (TCA cycle, Krebs cycle) (M00009)
Pyruvate oxidation, pyruvate => acetyl-CoA (M00307)
